# Cardiolipin Biosynthesis CL(16:0/16:0/i-17:0/i-19:0) (SMP0223547)

Organism: Homo sapiens
Category: Metabolite Pathway / Metabolic

## Description
Cardiolipin (CL) is an important component of the inner mitochondrial membrane where it constitutes about 20% of the total lipid composition. It is essential for the optimal function of numerous enzymes that are involved in mitochondrial energy metabolism (Wikipedia). Cardiolipin biosynthesis occurs mainly in the mitochondria, but there also exists an alternative synthesis route for CDP-diacylglycerol that takes place in the endoplasmic reticulum. This second route may supplement this pathway. All membrane-localized enzymes are coloured dark green in the image. First, dihydroxyacetone phosphate (or glycerone phosphate) from glycolysis is used by the cytosolic enzyme glycerol-3-phosphate dehydrogenase [NAD(+)] to synthesize sn-glycerol 3-phosphate. Second, the mitochondrial outer membrane enzyme glycerol-3-phosphate acyltransferase esterifies an acyl-group to the sn-1 position of sn-glycerol 3-phosphate to form 1-acyl-sn-glycerol 3-phosphate (lysophosphatidic acid or LPA). Third, the enzyme 1-acyl-sn-glycerol-3-phosphate acyltransferase converts LPA into phosphatidic acid (PA or 1,2-diacyl-sn-glycerol 3-phosphate) by esterifying an acyl-group to the sn-2 position of the glycerol backbone. PA is then transferred to the inner mitochondrial membrane to continue cardiolipin synthesis. Fourth, magnesium-dependent phosphatidate cytidylyltransferase catalyzes the conversion of PA into CDP-diacylglycerol. Fifth, CDP-diacylglycerol--glycerol-3-phosphate 3-phosphatidyltransferase synthesizes phosphatidylglycerophosphate (PGP). Sixth, phosphatidylglycerophosphatase and protein-tyrosine phosphatase dephosphorylates PGP to form phosphatidylglycerol (PG). Last, cardiolipin synthase catalyzes the synthesis of cardiolipin by transferring a phosphatidyl group from a second CDP-diacylglycerol to PG. It requires a divalent metal cation cofactor.

## Reactions among these elements
1. Dihydroxyacetone phosphate + NADH => Glycerol 3-phosphate + NAD; catalysed by Glycerol-3-phosphate dehydrogenase [NAD(+)], cytoplasmic (GPD1)

## Proteins
Glycerol-3-phosphate dehydrogenase [NAD(+)], cytoplasmic (GPD1, P21695); 1-Acyl-sn-glycerol-3-phosphate acyltransferase epsilon (AGPAT5, Q9NUQ2); Phosphatidate cytidylyltransferase 2 (CDS2, O95674); CDP-diacylglycerol--glycerol-3-phosphate 3-phosphatidyltransferase, mitochondrial (PGS1, Q32NB8); Phosphatidylglycerophosphatase and protein-tyrosine phosphatase 1 (PTPMT1, Q8WUK0); Cardiolipin synthase (CRLS1, Q9UJA2); Glycerol-3-phosphate acyltransferase

## Genes in the diagram
GPAM

## Metabolites
CDP-DG(14:0/14:0); CDP-DG(16:0/14:0); Coenzyme A; Cytidine monophosphate; Cytidine triphosphate; Dihydroxyacetone phosphate; Glycerol 3-phosphate; Hydrogen Ion; LysoPA(16:0/0:0); NAD; NADH; Oleoyl-CoA; PA(16:0/14:0); PG(16:0/16:0); PGP(16:0/14:0); Phosphate; Pyrophosphate; Tetradecanoyl-CoA ; Water

## References
PMID 16678169, PMID 21173190, PMID 22409430, PMID 18238778, PMID 16460752, PMID 24549054, PMID 7772607, PMID 14702039, PMID 17974005